One subsystem of AGORA2 Staphylococcus aureus M1142, a genome-scale metabolic model of Staphylococcus aureus M1142, version 2.01: 11 reactions and 10 genes.

reaction | equation | compartment | EC | gene rule | PMID
acyl-carrier protein synthase | apoprotein + CoA → acyl carrier protein + H+ + adenosine 3,5-bismonophosphate(4-) | cytosol | 2.7.8.7 | WW9_RS11520 | -
3-methyl-2-oxobutanoate hydroxymethyltransferase | 3-methyl-2-oxobutanoate + H2O + 5,10-Methylenetetrahydrofolate → 2-Dehydropantoate + 5,6,7,8-Tetrahydrofolate | cytosol | 2.1.2.11 | 1169267.3.2018.peg | -
2-dehydropantoate 2-reductase | 2-Dehydropantoate + H+ + NADPH → NADP+ + (R)-Pantoate | cytosol | 1.1.1.169 | 1169267.3.1865.peg or 1169267.3.2019.peg | -
pantothenate synthase | beta-alanine + ATP + (R)-Pantoate → AMP + H+ + (R)-Pantothenate + Diphosphate | cytosol | 6.3.2.1 | 1169267.3.2017.peg | -
Pantothenate Kinase | ATP + (R)-Pantothenate → D-4-Phosphopantothenate + ADP + H+ | cytosol | 2.7.1.33 | 1169267.3.1554_8.peg | -
Phosphopantothenate-Cysteine Ligase | D-4-Phosphopantothenate + ATP + L-cysteine → N-((R)-4-Phosphopantothenoyl)-L-cysteine + AMP + H+ + Diphosphate | cytosol | 6.3.2.-, 6.3.2.5 | WW9_RS07255 | -
Phosphopantothenoylcysteine Decarboxylase | N-((R)-4-Phosphopantothenoyl)-L-cysteine + H+ → CO2 + Pantetheine 4-phosphate | cytosol | 4.1.1.36 | 1169267.3.657.peg | -
Phosphopantetheine Adenylyltransferase (Ec 2.7.7.3) | ATP + H+ + Pantetheine 4-phosphate → Dephospho-CoA + Diphosphate | cytosol | - | 1169267.3.509_15.peg | -
Dephospho Coenzyme A Kinase | ATP + Dephospho-CoA → ADP + CoA + H+ | cytosol | 2.7.1.24 | 1169267.3.1134_12.peg | -
ATP:Pantothenate 4-Phosphotransferase | ATP + pantetheine ⇌ ADP + H+ + Pantetheine 4-phosphate | cytosol | 2.7.1.33 | 1169267.3.1554_8.peg | -
(R)-4-Phosphopantothenate:L-Cysteine Ligase Ec:6.3.2.5 | D-4-Phosphopantothenate + CTP + L-cysteine → N-((R)-4-Phosphopantothenoyl)-L-cysteine + CMP + H+ + Diphosphate | cytosol | 6.3.2.5 | 1169267.3.657.peg | -

Genes: WW9_RS11520, 1169267.3.1134_12.peg, 1169267.3.1865.peg, 1169267.3.2019.peg, 1169267.3.2018.peg, 1169267.3.2017.peg, 1169267.3.1554_8.peg, 1169267.3.657.peg, WW9_RS07255, 1169267.3.509_15.peg

Subsystem: CoA synthesis